One subsystem of Recon3_3 (opencobra/COBRA.papers), a genome-scale metabolic model of Homo sapiens: 572 reactions and 55 genes (part 7 of 7).
The model file names no subsystems; reactions are grouped by the subsystem or pathway that their identifiers have in BiGG, VMH, KEGG or MetaCyc, so a group may be only a fragment of its pathway.

489. uptake of acetaminophen-glucuronide-conjugate by the hepatocytes
   H2O [cytosol] + ATP [cytosol] + Acetaminophen glucuronide [extracellular space] -> H+ [cytosol] + ADP [cytosol] + Orthophosphate [cytosol] + Acetaminophen glucuronide [cytosol]
   Genes: ABCC3
   Note: ABCC3 at the sinusoidal surface of hepatocytes, aid in uptake of acetaminophen derivatives from the portal blood into the hepatocytes.

490. NAPQIhr
   Oxygen + H+ + NADPH + acetaminophen/paracetamol -> H2O + NADP+ + NAPQI  (endoplasmic reticulum)

491. uptake of acetaminophen by the hepatocytes
   H2O [cytosol] + ATP [cytosol] + acetaminophen/paracetamol [extracellular space] -> H+ [cytosol] + ADP [cytosol] + Orthophosphate [cytosol] + acetaminophen/paracetamol [cytosol]
   Genes: ABCC3
   Note: ABCC3 at the sinusoidal surface of hepatocytes, aid in uptake of acetaminophen derivatives from the portal blood into the hepatocytes.

492. uptake of acetaminophen-glutathione-conjugate into the enterocytes
   acetaminophen-glutathione-conjugate [extracellular space] <-> acetaminophen-glutathione-conjugate [cytosol]
   Evidence: PMID 533560
   Note: "The small intestine appears to play a minor role in the total metabolism of paracetamol but is active in the further metabolism of the glutathione conjugate. Paracetamol-S-glutathione was rapidly converted to paracetamol-S-cysteine by intestinal cells. No paracetamol-S-cysteinylglycine was detected, indicating a rapid hydrolysis of this intermediate. The cysteine conjugate was then acetylated at a low rate to paracetamol-S-acetyl-cysteine. The total of the three suffhydrl conjugates was, essentially constant during the incubation, indicating a stoichiometric conversion of GSH-conjugate to cys

493. efflux of acetaminophen-glutathione-conjugate from enterocytes into portal blood
   H2O [cytosol] + ATP [cytosol] + acetaminophen-glutathione-conjugate [cytosol] -> H+ [cytosol] + ADP [cytosol] + Orthophosphate [cytosol] + acetaminophen-glutathione-conjugate [extracellular space]
   Genes: ABCC3
   Note: ABCC3 at the basolateral surface aids in efflux of acetaminophen derivatives into the portal blood for uptake into the hepatocytes.

494. uptake of acetaminophen-glutathione-conjugate by the hepatocytes
   H2O [cytosol] + ATP [cytosol] + acetaminophen-glutathione-conjugate [extracellular space] -> H+ [cytosol] + ADP [cytosol] + Orthophosphate [cytosol] + acetaminophen-glutathione-conjugate [cytosol]
   Genes: ABCC3
   Note: ABCC3 at the sinusoidal surface of hepatocytes, aid in uptake of acetaminophen derivatives from the portal blood into the hepatocytes.

495. ACMPGLUTitr
   acetaminophen-glutathione-conjugate [cytosol] <-> acetaminophen-glutathione-conjugate [endoplasmic reticulum]

496. ACMPGLUTTRsc
   acetaminophen-glutathione-conjugate -> L-Glutamate + cysteine-conjugate-acetaminophen + Glycine  (endoplasmic reticulum)

497. CYSACMPitr
   cysteine-conjugate-acetaminophen [endoplasmic reticulum] <-> cysteine-conjugate-acetaminophen [cytosol]

498. acetylation of cysteine-conjugate-acetaminophen in hepatocytes
   Acetyl Coenzyme A + cysteine-conjugate-acetaminophen -> H+ + CoA + acetaminophen-mercapturate-conjugate/N-acetyl-cysteine-acetaminophen  (cytosol)
   Evidence: PMID 11215692
   Note: In humans, the liver ; the bile duct play a more important role in breakdown of GSH-conjugates than in rat ; mouse. One proton added to product side for element & charge balance.

499. efflux of acetaminophen-mercapturate-conjugate from enterocytes into portal blood
   H2O [cytosol] + ATP [cytosol] + acetaminophen-mercapturate-conjugate/N-acetyl-cysteine-acetaminophen [cytosol] -> H+ [cytosol] + ADP [cytosol] + Orthophosphate [cytosol] + acetaminophen-mercapturate-conjugate/N-acetyl-cysteine-acetaminophen [extracellular space]
   Genes: ABCC3
   Note: ABCC3 at the basolateral surface aids in efflux of acetaminophen derivatives into the portal blood for uptake into the hepatocytes.

500. uptake of acetaminophen-mercapturate-conjugate by the hepatocytes
   H2O [cytosol] + ATP [cytosol] + acetaminophen-mercapturate-conjugate/N-acetyl-cysteine-acetaminophen [extracellular space] -> H+ [cytosol] + ADP [cytosol] + Orthophosphate [cytosol] + acetaminophen-mercapturate-conjugate/N-acetyl-cysteine-acetaminophen [cytosol]
   Genes: ABCC3
   Note: ABCC3 at the sinusoidal surface of hepatocytes, aid in uptake of acetaminophen derivatives from the portal blood into the hepatocytes.

501. efflux of cysteine-conjugate-acetaminophen into hepatic vein
   H2O [cytosol] + ATP [cytosol] + cysteine-conjugate-acetaminophen [cytosol] -> H+ [cytosol] + ADP [cytosol] + Orthophosphate [cytosol] + cysteine-conjugate-acetaminophen [extracellular space]
   Evidence: PMID 1026559, 11215692
   Note: The urinary metabolites after a therapeutic dose of paracetamol were identified as free paracetamol, paracetamol sulphate, 3-hydroxy-paracetamol-3-sulphate, 3-methoxy-paracetamol sulphate, paracetamol glucuronide, 3-methoxy-paracetamol glucuronide, paracetamol 3-cysteine conjugate ; paracetamol 3-mercapturate.

502. GLYitr
   Glycine [endoplasmic reticulum] <-> Glycine [cytosol]

503. alternative pathway for formation of AM19 from AM1 in hepatocytes, EC 1.14.13.-, 1.14.14.1
   Oxygen + H+ + NADPH + AM1 (cyclosporine) -> H2O + NADP+ + AM19 (cyclosporine)  (endoplasmic reticulum)
   Genes: CYP3A4 or CYP3A5
   Evidence: PMID 8595701
   Note: Alternative mechanism for formation of AM19 metabolite of cyclosporine, based on in vitro studies using human liver microsomes.

504. AM19CSitr
   AM19 (cyclosporine) [endoplasmic reticulum] <-> AM19 (cyclosporine) [cytosol]

505. efflux of AM19-cyclosporine into bile
   H2O [cytosol] + ATP [cytosol] + AM19 (cyclosporine) [cytosol] -> H+ [cytosol] + ADP [cytosol] + Orthophosphate [cytosol] + AM19 (cyclosporine) [extracellular space]
   Evidence: PMID 8361996, 8595701, 3276417, 1788988, 9626758
   Note: No transport protein has been identified. Hepatic ABCB1 transporter is inhibited by cyclosporine. In rat studies,  Cyclosporine A entered hepatocytes by passive diffusion ; was secreted by p-glycoprotein (PMID: 9626758).

506. efflux of AM19-cyclosporine into hepatic vein
   AM19 (cyclosporine) [cytosol] <-> AM19 (cyclosporine) [extracellular space]
   Evidence: PMID 8361996, 8595701, 3276417, 1788988, 9626758
   Note: No transport protein has been identified. Hepatic ABCB1 transporter is inhibited by cyclosporine. In rat studies,  Cyclosporine A entered hepatocytes by passive diffusion ; was secreted by p-glycoprotein (PMID: 9626758).

507. oxidation of AM9 to AM19 (cyclosporine) in hepatocytes
   Oxygen + H+ + NADPH + AM9 (cyclosporine) -> H2O + NADP+ + AM19 (cyclosporine)  (endoplasmic reticulum)
   Evidence: PMID 8361996, 2568911, 10503812
   Note: Christians et al. (1991e) proposed a metabolic pathway after metabolism of cyclosporin metabolites with a defined structure by human liver microsomes, identification of the metabolites generated ; further metabolism of these isolated metabolites. 1986). It consists of four main branches originating from metabolites AM l, AM9, AM lc ; AM4N of which AM 1, AM9 ; AM4N are considered to be first generation metabolites, originating directly from cyclosporin.

508. oxidation of AM1c to AM1Ac in hepatocytes (alternative mechanism)
   Oxygen + AM1c (cyclosporine) -> H2O + H+ + AM1Ac (cyclosporine)  (endoplasmic reticulum)
   Evidence: PMID 8595701, 8361996
   Note: Alternative mechanism for formation of AM1Ac metabolite of cyclosporine, based on in vitro studies using human liver microsomes. One proton added to product side for element & charge balance.

509. formation of AM1A-cyclosporine in hepatocytes
   Oxygen + NADPH + AM1AL (cyclosporine) -> H2O + NADP+ + AM1A (cyclosporine)  (endoplasmic reticulum)
   Evidence: PMID 8361996, 2568911, 10503812
   Note: Christians et al. (1991e) proposed a metabolic pathway after metabolism of cyclosporin metabolites with a defined structure by human liver microsomes, identification of the metabolites generated ; further metabolism of these isolated metabolites. 1986). It consists of four main branches originating from metabolites AM l, AM9, AM lc ; AM4N of which AM 1, AM9 ; AM4N are considered to be first generation metabolites, originating directly from cyclosporin. One proton added to product sdie for element & charge balance.

510. AM1ACSitr
   AM1A (cyclosporine) [endoplasmic reticulum] <-> AM1A (cyclosporine) [cytosol]

511. efflux of AM1A-cyclosporine into bile
   H2O [cytosol] + ATP [cytosol] + AM1A (cyclosporine) [cytosol] -> H+ [cytosol] + ADP [cytosol] + Orthophosphate [cytosol] + AM1A (cyclosporine) [extracellular space]
   Evidence: PMID 8361996, 8595701, 3276417, 1788988, 9626758
   Note: No transport protein has been identified. Hepatic ABCB1 transporter is inhibited by cyclosporine. In rat studies,  Cyclosporine A entered hepatocytes by passive diffusion ; was secreted by p-glycoprotein (PMID: 9626758).

512. efflux of AM1A (cyclosporine) into portal blood
   AM1A (cyclosporine) [cytosol] <-> AM1A (cyclosporine) [extracellular space]
   Evidence: PMID 8849485, 1389941, 8361996, 8595701
   Note: No transporter identified, reaction added based on physiological evidence. The following metabolites were generated by human small intestinal microsomes: AM1, AM9, AM4N, AM1A, ; AM1AL. The metabolite pattern was similar to that after metabolism by liver microsomes.

513. formation of AM1AL-cyclosporine in hepatocytes
   NADP+ + AM1 (cyclosporine) -> H+ + NADPH + AM1AL (cyclosporine)  (cytosol)
   Evidence: PMID 8361996, 2568911, 10503812
   Note: Christians et al. (1991e) proposed a metabolic pathway after metabolism of cyclosporin metabolites with a defined structure by human liver microsomes, identification of the metabolites generated ; further metabolism of these isolated metabolites. 1986). It consists of four main branches originating from metabolites AM l, AM9, AM lc ; AM4N of which AM 1, AM9 ; AM4N are considered to be first generation metabolites, originating directly from cyclosporin.

514. efflux of AM1AL-cyclosporine into bile
   H2O [cytosol] + ATP [cytosol] + AM1AL (cyclosporine) [cytosol] -> H+ [cytosol] + ADP [cytosol] + Orthophosphate [cytosol] + AM1AL (cyclosporine) [extracellular space]
   Evidence: PMID 1788988, 8361996, 8595701, 3276417, 9626758
   Note: No transport protein has been identified. Hepatic ABCB1 transporter is inhibited by cyclosporine. In rat studies,  Cyclosporine A entered hepatocytes by passive diffusion ; was secreted by p-glycoprotein (PMID: 9626758).

515. efflux of AM1AL (cyclosporine) into portal blood
   AM1AL (cyclosporine) [cytosol] <-> AM1AL (cyclosporine) [extracellular space]
   Evidence: PMID 8849485, 1389941, 8361996, 8595701
   Note: No transporter identified, reaction added based on physiological evidence. The following metabolites were generated by human small intestinal microsomes: AM1, AM9, AM4N, AM1A, ; AM1AL. The metabolite pattern was similar to that after metabolism by liver microsomes.

516. AM1ALCSitr
   AM1AL (cyclosporine) [cytosol] <-> AM1AL (cyclosporine) [endoplasmic reticulum]

517. oxidation of AM1c to AM1c9 in hepatocytes (alternative mechanism)
   Oxygen + H+ + NADPH + AM1c (cyclosporine) -> H2O + NADP+ + AM1c9 (cyclosporine)  (endoplasmic reticulum)
   Evidence: PMID 8595701, 8361996
   Note: Alternative mechanism for formation of AM1c9 metabolite of cyclosporine, based on in vitro studies using human liver microsomes.

518. AM1C9CSitr
   AM1c9 (cyclosporine) [endoplasmic reticulum] <-> AM1c9 (cyclosporine) [cytosol]

519. efflux of AM1c9-cyclosporine into bile
   H2O [cytosol] + ATP [cytosol] + AM1c9 (cyclosporine) [cytosol] -> H+ [cytosol] + ADP [cytosol] + Orthophosphate [cytosol] + AM1c9 (cyclosporine) [extracellular space]
   Evidence: PMID 8361996, 8595701, 3276417, 1788988, 9626758
   Note: No transport protein has been identified. Hepatic ABCB1 transporter is inhibited by cyclosporine. In rat studies,  Cyclosporine A entered hepatocytes by passive diffusion ; was secreted by p-glycoprotein (PMID: 9626758).

520. efflux of AM1c9-cyclosporine into hepatic vein
   AM1c9 (cyclosporine) [cytosol] <-> AM1c9 (cyclosporine) [extracellular space]
   Evidence: PMID 8361996, 8595701, 3276417, 1788988, 9626758
   Note: No transport protein has been identified. Hepatic ABCB1 transporter is inhibited by cyclosporine. In rat studies,  Cyclosporine A entered hepatocytes by passive diffusion ; was secreted by p-glycoprotein (PMID: 9626758).

521. oxidation of cyclosporine to AM1c in hepatocytes
   Oxygen + H+ + NADPH + cyclosporine -> H2O + NADP+ + AM1c (cyclosporine)  (endoplasmic reticulum)
   Evidence: PMID 8361996, 2568911, 10503812
   Note: Christians et al. (1991e) proposed a metabolic pathway after metabolism of cyclosporin metabolites with a defined structure by human liver microsomes, identification of the metabolites generated ; further metabolism of these isolated metabolites. 1986). It consists of four main branches originating from metabolites AM l, AM9, AM lc ; AM4N of which AM 1, AM9 ; AM4N are considered to be first generation metabolites, originating directly from cyclosporin.

522. glucuronidation of AM1c in hepatocytes
   Uridine-5'-Diphosphate-Glucuronate + AM1c (cyclosporine) -> H+ + Uridine Diphosphate + AM1c-glucuronide (cyclosporine)  (endoplasmic reticulum)
   Evidence: PMID 8361996
   Note: Two phase II metabolites of cyclosporin have been described: a sulfate conjugate ; a glucuronide. The sulfate conjugate has been found in high concentrations in bile ; plasma of cyclosporin treated patients. The glucuronidated metabolite was isolated from human bile. One proton added to product side for element & charge balance.

523. AM1CCSitr
   AM1c (cyclosporine) [endoplasmic reticulum] <-> AM1c (cyclosporine) [cytosol]

524. efflux of AM1c-cyclosporine into bile
   H2O [cytosol] + ATP [cytosol] + AM1c (cyclosporine) [cytosol] -> H+ [cytosol] + ADP [cytosol] + Orthophosphate [cytosol] + AM1c (cyclosporine) [extracellular space]
   Evidence: PMID 8361996, 8595701, 3276417, 1788988, 9626758
   Note: No transport protein has been identified. Hepatic ABCB1 transporter is inhibited by cyclosporine. In rat studies,  Cyclosporine A entered hepatocytes by passive diffusion ; was secreted by p-glycoprotein (PMID: 9626758).

525. efflux of AM1c-cyclosporine into hepatic vein
   AM1c (cyclosporine) [cytosol] <-> AM1c (cyclosporine) [extracellular space]
   Evidence: PMID 8361996, 8595701, 3276417, 1788988, 9626758
   Note: No transport protein has been identified. Hepatic ABCB1 transporter is inhibited by cyclosporine. In rat studies,  Cyclosporine A entered hepatocytes by passive diffusion ; was secreted by p-glycoprotein (PMID: 9626758).

526. oxidation of cyclosporine to AM1 in hepatocytes, EC 1.14.13.-, 1.14.14.1
   Oxygen + H+ + NADPH + cyclosporine -> H2O + NADP+ + AM1 (cyclosporine)  (endoplasmic reticulum)
   Genes: CYP3A4 or CYP3A5
   Evidence: PMID 8361996, 2568911, 10503812
   Note: Christians et al. (1991e) proposed a metabolic pathway after metabolism of cyclosporin metabolites with a defined structure by human liver microsomes, identification of the metabolites generated ; further metabolism of these isolated metabolites. 1986). It consists of four main branches originating from metabolites AM l, AM9, AM lc ; AM4N of which AM 1, AM9 ; AM4N are considered to be first generation metabolites, originating directly from cyclosporin.

527. AM1CSAitr
   AM1 (cyclosporine) [endoplasmic reticulum] <-> AM1 (cyclosporine) [cytosol]

528. efflux of AM1 (cyclosporine) into portal blood
   AM1 (cyclosporine) [cytosol] <-> AM1 (cyclosporine) [extracellular space]
   Evidence: PMID 8849485, 1389941, 8361996, 8595701
   Note: No transporter identified, reaction added based on physiological evidence. The following metabolites were generated by human small intestinal microsomes: AM1, AM9, AM4N, AM1A, ; AM1AL. The metabolite pattern was similar to that after metabolism by liver microsomes.

529. efflux of AM1-cyclosporine into bile
   H2O [cytosol] + ATP [cytosol] + AM1 (cyclosporine) [cytosol] -> H+ [cytosol] + ADP [cytosol] + Orthophosphate [cytosol] + AM1 (cyclosporine) [extracellular space]
   Evidence: PMID 8361996, 8595701, 3276417, 1788988, 9626758
   Note: No transport protein has been identified. Hepatic ABCB1 transporter is inhibited by cyclosporine. In rat studies,  Cyclosporine A entered hepatocytes by passive diffusion ; was secreted by p-glycoprotein (PMID: 9626758).

530. oxidation of cyclosporine to AM9 in hepatocytes, EC 1.14.13.-, 1.14.14.1
   Oxygen + H+ + NADPH + cyclosporine -> H2O + NADP+ + AM9 (cyclosporine)  (endoplasmic reticulum)
   Genes: CYP3A4 or CYP3A5
   Evidence: PMID 8361996, 2568911, 10503812
   Note: Christians et al. (1991e) proposed a metabolic pathway after metabolism of cyclosporin metabolites with a defined structure by human liver microsomes, identification of the metabolites generated ; further metabolism of these isolated metabolites. 1986). It consists of four main branches originating from metabolites AM l, AM9, AM lc ; AM4N of which AM 1, AM9 ; AM4N are considered to be first generation metabolites, originating directly from cyclosporin.

531. AM9CSAitr
   AM9 (cyclosporine) [endoplasmic reticulum] <-> AM9 (cyclosporine) [cytosol]

532. efflux of AM9-cyclosporine into bile
   H2O [cytosol] + ATP [cytosol] + AM9 (cyclosporine) [cytosol] -> H+ [cytosol] + ADP [cytosol] + Orthophosphate [cytosol] + AM9 (cyclosporine) [extracellular space]
   Evidence: PMID 8361996, 8595701, 3276417, 1788988, 9626758
   Note: No transport protein has been identified. Hepatic ABCB1 transporter is inhibited by cyclosporine. In rat studies,  Cyclosporine A entered hepatocytes by passive diffusion ; was secreted by p-glycoprotein (PMID: 9626758).

533. efflux of AM9 (cyclosporine) into portal blood
   AM9 (cyclosporine) [cytosol] <-> AM9 (cyclosporine) [extracellular space]
   Evidence: PMID 8849485, 1389941, 8361996, 8595701
   Note: No transporter identified, reaction added based on physiological evidence. The following metabolites were generated by human small intestinal microsomes: AM1, AM9, AM4N, AM1A, ; AM1AL. The metabolite pattern was similar to that after metabolism by liver microsomes.

534. excretion of carboxy-gliclazide into bile
   H2O [cytosol] + ATP [cytosol] + carboxy-gliclazide [cytosol] -> H+ [cytosol] + ADP [cytosol] + Orthophosphate [cytosol] + carboxy-gliclazide [extracellular space]
   Evidence: PMID 1794262
   Note: Gliclazide is extensively metabolized by the liver; its metabolites are excreted in both urine (60-70%) ; feces (10-20%). Gliclazide undergoes extensive hepatic metabolic biotransformation to give seven inactive metabolites. These metabolites are excreted in urine ; feces.

535. excretion of carboxy-gliclazide into hepatic vein
   carboxy-gliclazide [cytosol] <-> carboxy-gliclazide [extracellular space]
   Evidence: PMID 8825191
   Note: Major metabolites identified in urine for gliclazide: methyl-OH-gliclazide, ; carboxy-gliclazide (30%), 6-beta-OH gliclazide (11%), 7-alpha, ; beta-OH-gliclazide represents 1% ; 3% respectively, 6-alpha-OH-gliclazide & 4-beta-OH-gliclazide accounted to 2%, dehydro-gliclazide was a minor metabolite.

536. oxidation of methyl-hydroxy-gliclazide to carboxy-gliclazide in hepatocytes
   Oxygen + Methyl-hydroxy-gliclazide -> H2O + H+ + carboxy-gliclazide  (endoplasmic reticulum)
   Evidence: PMID 18204476, 1794262, 17517049, 8825191, 3984386
   Note: Gliclazide is extensively metabolized in the liver (Davis et al., 2000) to at least eight identified metabolites (Oida et al., 1985; Campbell et al., 1991; Taylor et al., 1996). Tolylmethyl hydroxylation (to form methyl-hydroxy-gliclazide) followed by oxidation to the corresponding carboxylic acid (to form carboxygliclazide) is the major metabolic pathway of gliclazide. Gliclazide is extensively metabolised to at least 8 identified metabolites by three major metabolic routes: (a) oxidation of the tolyl group to carboxylic acid; (b) hydroxylation of the azabicyclo-octyl moiety; ; (c) glucuronid

537. CRGLZitr
   carboxy-gliclazide [endoplasmic reticulum] <-> carboxy-gliclazide [cytosol]

538. uptake of cyclosporine by the enterocytes
   cyclosporine [extracellular space] <-> cyclosporine [cytosol]
   Evidence: PMID 1540489
   Note: Since cyclosporin is relatively lipophilic passive diffusion through biological membranes including the colonic enterocyte wall ; the blood-brain barrier would be expected. However, penetration of cyclosporin through the blood-brain barrier is negligible.

539. efflux of cyclosporine by P-gp from the enterocytes into lumen, EC 3.6.3.44
   H2O [cytosol] + ATP [cytosol] + cyclosporine [cytosol] -> H+ [cytosol] + ADP [cytosol] + Orthophosphate [cytosol] + cyclosporine [extracellular space]
   Genes: ABCB1
   Evidence: PMID 20103563
   Note: cyclosporine is a P-gp substrate.

540. CSAitr
   cyclosporine [cytosol] <-> cyclosporine [endoplasmic reticulum]

541. excretion of dehydro-gliclazide into bile
   H2O [cytosol] + ATP [cytosol] + dehydro-gliclazide [cytosol] -> H+ [cytosol] + ADP [cytosol] + Orthophosphate [cytosol] + dehydro-gliclazide [extracellular space]
   Evidence: PMID 1794262
   Note: Gliclazide is extensively metabolized by the liver; its metabolites are excreted in both urine (60-70%) ; feces (10-20%). Gliclazide undergoes extensive hepatic metabolic biotransformation to give seven inactive metabolites. These metabolites are excreted in urine ; feces.

542. excretion of dehydro-gliclazide into hepatic vein
   dehydro-gliclazide [cytosol] <-> dehydro-gliclazide [extracellular space]
   Evidence: PMID 8825191
   Note: Major metabolites identified in urine for gliclazide: methyl-OH-gliclazide, ; carboxy-gliclazide (30%), 6-beta-OH gliclazide (11%), 7-alpha, ; beta-OH-gliclazide represents 1% ; 3% respectively, 6-alpha-OH-gliclazide & 4-beta-OH-gliclazide accounted to 2%, dehydro-gliclazide was a minor metabolite.

543. dehydrogenation of gliclazide to dehydro-gliclazide in hepatocytes
   NADP+ + Gliclazide -> H+ + NADPH + dehydro-gliclazide  (cytosol)
   Evidence: PMID 8825191
   Note: In the urine samples of several subjects, a further minor component (< 1 %) was observed to elute close to the unchanged drug ; with an almost identical mass spectrum, but 2 mass units lower (fig. 6), suggesting the presence of a dehydrogliclazide metabolite.

544. excretion of gliclazide into bile
   H2O [cytosol] + ATP [cytosol] + Gliclazide [cytosol] -> H+ [cytosol] + ADP [cytosol] + Orthophosphate [cytosol] + Gliclazide [extracellular space]
   Evidence: PMID 1794262
   Note: Gliclazide is extensively metabolized by the liver; its metabolites are excreted in both urine (60-70%) ; feces (10-20%). Gliclazide undergoes extensive hepatic metabolic biotransformation to give seven inactive metabolites. These metabolites are excreted in urine ; feces.

545. uptake of gliclazide into enterocytes
   Gliclazide [extracellular space] <-> Gliclazide [cytosol]
   Evidence: PMID 18844675, 1794262
   Note: Gliclazide is also anionic ; is more than 97% ionized at pH 7.4. However, low aqueous solubility ; partition coefficient (log P) of 1.35 for Gliclazide indicates that  the drug also possess sufficient lipophilicity. In case of beta cells in pancreas, gliclazide (1) binds the sulphonylurea receptor through a lipid matrix ; (2) inhibits the K+ ATP channel which (3) depolarises the cell ; (4) stimulates intracellular Cell transport which is (5) translocated within the cell before (6) stimulating insulin microtubules (7). Gliclazide may also have a direct effect on Ca2+ transport distal to locus o

546. GLZitr
   Gliclazide [cytosol] <-> Gliclazide [endoplasmic reticulum]

547. oxidation of gliclazide to methyl-hydroxy-gliclazide in hepatocytes, EC 1.14.13.-, 1.14.14.1
   Oxygen + H+ + NADPH + Gliclazide -> H2O + NADP+ + Methyl-hydroxy-gliclazide  (endoplasmic reticulum)
   Genes: CYP2C9 or CYP2C18 or CYP2C19
   Evidence: PMID 18204476, 1794262, 17517049, 8825191, 3984386
   Note: Gliclazide is extensively metabolized in the liver (Davis et al., 2000) to at least eight identified metabolites (Oida et al., 1985; Campbell et al., 1991; Taylor et al., 1996). Tolylmethyl hydroxylation (to form methyl-hydroxy-gliclazide) followed by oxidation to the corresponding carboxylic acid (to form carboxygliclazide) is the major metabolic pathway of gliclazide. Gliclazide is extensively metabolised to at least 8 identified metabolites by three major metabolic routes: (a) oxidation of the tolyl group to carboxylic acid; (b) hydroxylation of the azabicyclo-octyl moiety; ; (c) glucuronid

548. MHGLZitr
   Methyl-hydroxy-gliclazide [endoplasmic reticulum] <-> Methyl-hydroxy-gliclazide [cytosol]

549. excretion of Methyl-hydroxy-gliclazide into bile
   H2O [cytosol] + ATP [cytosol] + Methyl-hydroxy-gliclazide [cytosol] -> H+ [cytosol] + ADP [cytosol] + Orthophosphate [cytosol] + Methyl-hydroxy-gliclazide [extracellular space]
   Evidence: PMID 1794262
   Note: Gliclazide is extensively metabolized by the liver; its metabolites are excreted in both urine (60-70%) ; feces (10-20%). Gliclazide undergoes extensive hepatic metabolic biotransformation to give seven inactive metabolites. These metabolites are excreted in urine ; feces.

550. excretion of Methyl-hydroxy-gliclazide into hepatic vein
   Methyl-hydroxy-gliclazide [cytosol] <-> Methyl-hydroxy-gliclazide [extracellular space]
   Evidence: PMID 8825191
   Note: Major metabolites identified in urine for gliclazide: methyl-OH-gliclazide, ; carboxy-gliclazide (30%), 6-beta-OH gliclazide (11%), 7-alpha, ; beta-OH-gliclazide represents 1% ; 3% respectively, 6-alpha-OH-gliclazide & 4-beta-OH-gliclazide accounted to 2%, dehydro-gliclazide was a minor metabolite.

551. reconversion of open acid form to lactone form of lovastatin
   ATP + lovastatin-hydroxyacid form -> AMP + Diphosphate + lovastatin lactone form  (cytosol)
   Evidence: PMID 11560866, 7905377, 11950779

552. conversion of pro-durg lovastatin to active hydroxyacid form in hepatocytes, EC 3.1.1.2
   H2O + lovastatin lactone form -> H+ + lovastatin-hydroxyacid form  (cytosol)
   Genes: PON3
   Evidence: PMID 9929499, 15772423, 1929403
   Note: lovastatin is a pro-drug ; is converted from its lactone form to its active open acid form by esterases. Bulky drug substrates such as lovastatin, spironolactone, ; canrenone were hydrolyzed only by PON3. This active form of lovastatin, i.e., hydroxy acid is the potent inhibitor of HMG-CoA reductase (E.C. 1.1.1.34), there by, inhibiting cholesterol biosynthesis (PMID: 1929403).

553. efflux of lovastatin acid by P-gp from the enterocytes into lumen, EC 3.6.3.44
   H2O [cytosol] + ATP [cytosol] + lovastatin-hydroxyacid form [cytosol] -> H+ [cytosol] + ADP [cytosol] + Orthophosphate [cytosol] + lovastatin-hydroxyacid form [extracellular space]
   Genes: ABCB1
   Evidence: PMID 20103563
   Note: lovastatin is a P-gp substrate.

554. LVSTACIDitr
   lovastatin-hydroxyacid form [cytosol] <-> lovastatin-hydroxyacid form [endoplasmic reticulum]

555. hydroxylation of lovastatin-hydroxyacid form to 6-beta-hydroxy-lovastatin-acid form, EC 1.14.13.-, 1.14.14.1
   Oxygen + H+ + NADPH + lovastatin-hydroxyacid form -> H2O + NADP+ + 6'-beta-hydroxy-lovastatin-acid form  (endoplasmic reticulum)
   Genes: CYP3A4 or CYP3A5 or CYP2C8
   Evidence: PMID 15998357
   Note: CYP2C8 contributes to the metabolism of lovastatin acid, too

556. hydroxylation of lovastatin-hydroxyacid form to 6-beta-hydroxy-lovastatin-acid form, EC 1.14.13.-, 1.14.14.1
   Oxygen + H+ + NADPH + lovastatin-hydroxyacid form -> 2 H2O + NADP+ + 6'-exomethylene-lovastatin-acid form  (endoplasmic reticulum)
   Genes: CYP3A4 or CYP3A5 or CYP2C8
   Evidence: PMID 15998357
   Note: CYP2C8 also contributes to the metabolism of lovastatin acid. One water molecule added to product side for element balance.

557. efflux of lovastatin lactone by P-gp from the enterocytes into lumen, EC 3.6.3.44
   H2O [cytosol] + ATP [cytosol] + lovastatin lactone form [cytosol] -> H+ [cytosol] + ADP [cytosol] + Orthophosphate [cytosol] + lovastatin lactone form [extracellular space]
   Genes: ABCB1
   Evidence: PMID 20103563
   Note: lovastatin is a P-gp substrate.

558. uptake of lovastatin by enterocytes
   lovastatin lactone form [extracellular space] <-> lovastatin lactone form [cytosol]
   Evidence: PMID 16714062
   Note: all statins currently in market are well absorbed from the intestine. Simvastatin ; lovastatin are lipophylic, cross cell membrane by passive diffusion.

559. LVSTitr
   lovastatin lactone form [cytosol] <-> lovastatin lactone form [endoplasmic reticulum]

560. oxidation of lovastatin to 3-hydroxy-lovastatin in hepatocytes, EC 1.14.13.-, 1.14.14.1
   Oxygen + H+ + NADPH + lovastatin lactone form -> H2O + NADP+ + 3''-hydroxy-lovastatin lactone form  (endoplasmic reticulum)
   Genes: CYP3A4 or CYP3A5 or CYP2C8
   Evidence: PMID 1929403, 15998357, 11029845
   Note: hydroxy acid form of these metabolites also inhibit HMG-CoA reductase. CYP2C8 also contributes to the metabolism of lovastatin acid & lactone form.

561. 3HLVSTitr
   3''-hydroxy-lovastatin lactone form [endoplasmic reticulum] <-> 3''-hydroxy-lovastatin lactone form [cytosol]

562. oxidation of lovastatin to 6-beta-hydroxy-lovastatin in hepatocytes, EC 1.14.13.-, 1.14.14.1
   Oxygen + H+ + NADPH + lovastatin lactone form -> H2O + NADP+ + 6'-beta-hydroxy-lovastatin lactone form  (endoplasmic reticulum)
   Genes: CYP3A4 or CYP3A5 or CYP2C8
   Evidence: PMID 1929403, 15998357, 11029845
   Note: hydroxy acid form of these metabolites also inhibit HMG-CoA reductase. CYP2C8 also contributes to the metabolism of lovastatin acid & lactone form.

563. oxidation of lovastatin to 6-exomethylene-lovastatin in hepatocytes, EC 1.14.13.-, 1.14.14.1
   Oxygen + H+ + NADPH + lovastatin lactone form -> 2 H2O + NADP+ + 6'-exomethylene-lovastatin lactone form  (endoplasmic reticulum)
   Genes: CYP3A4 or CYP3A5 or CYP2C8
   Evidence: PMID 1929403, 15998357, 11029845
   Note: hydroxy acid form of these metabolites also inhibit HMG-CoA reductase. CYP2C8 also contributes to the metabolism of lovastatin acid & lactone form. One water molecular added to product side for element baalnce.

564. efflux of midazolam-glucuronide into hepatic vein
   Midazolam-glucuronide [cytosol] <-> Midazolam-glucuronide [extracellular space]
   Evidence: PMID 18256203, 7199324
   Note: No transport protein has been identified. Diffusion reaction added based on physiologic evidence.

565. uptake of midazolam by enterocytes
   Midazolam [extracellular space] <-> Midazolam [cytosol]
   Evidence: PMID 17498391
   Note: In rat study, in order to see the correlation between lipophilicity ; absorption across the mucosa, substrates were found to be accumulated in the tissues, particularly midazolam ; dextromethorphan which were the most lipophilic ; were found to be 3 to 4 fold higher than the other compounds.

566. efflux of midazolam by P-gp from the enterocytes into lumen, EC 3.6.3.44
   H2O [cytosol] + ATP [cytosol] + Midazolam [cytosol] -> H+ [cytosol] + ADP [cytosol] + Orthophosphate [cytosol] + Midazolam [extracellular space]
   Genes: ABCB1
   Evidence: PMID 12751631
   Note: In caco 2 studeis, results suggest midazolam to be a high permeability P-gp substrate. P-gp inhibition resulted in a slight increase in 1-OH MDZ formation. However, in liver, midazolam undergoes excretion into hepatic vein.

567. MDZitr
   Midazolam [cytosol] <-> Midazolam [endoplasmic reticulum]

568. MDZGLChr
   Uridine-5'-Diphosphate-Glucuronate + Midazolam -> Uridine Diphosphate + Midazolam-glucuronide  (endoplasmic reticulum)

569. MDZGLCitr
   Midazolam-glucuronide [endoplasmic reticulum] <-> Midazolam-glucuronide [cytosol]

570. uptake of tacrolimus by enterocytes
   Tacrolimus [extracellular space] <-> Tacrolimus [cytosol]
   Evidence: PMID 12676880
   Note: Tacrolimus is a drug with high permeability to the intestinal membrane ; the low oral dose, its absorption is considered to complete quickly in the upper intestine after oral administration. The authors have shown that tacrolimus is an intrinsically high-permeability drug, but shows significant site dependence in intestinal permeability. The permeability was found to be highest at jejunum followed by ileum ; colon.

571. efflux of tacrolimus into intestinal lumen by P-gp
   H2O [cytosol] + ATP [cytosol] + Tacrolimus [cytosol] -> H+ [cytosol] + ADP [cytosol] + Orthophosphate [cytosol] + Tacrolimus [extracellular space]
   Genes: ABCB1
   Evidence: PMID 12190331, 12676880
   Note: When tacrolimus was added to the luminal side of the intestinal preparation, more than 90% of the metabolites were transported from the tissue back into the luminal chamber, most likely by active transport.

572. TACRitr
   Tacrolimus [cytosol] <-> Tacrolimus [endoplasmic reticulum]

Subsystem: Drug metabolism